Thiamine metabolism in Paenibacillus stellifer
Subsystem of KBase model GCF_000758685.1, a genome-scale metabolic model of Paenibacillus stellifer. It holds 7 reactions and 5 genes.
The model file names no subsystems; reactions are grouped by the subsystem or pathway that their identifiers have in BiGG, VMH, KEGG or MetaCyc, so a group may be only a fragment of its pathway.

1. ATP:4-amino-5-hydroxymethyl-2-methylpyrimidine 5-phosphotransferase (rxn02484_c0), EC 2.7.1.49
   ATP + Toxopyrimidine ⇌ ADP + H+ + 4-Amino-5-phosphomethyl-2-methylpyrimidine  (cytosol)
   Genes: PSTEL_RS12135

2. ATP:4-amino-2-methyl-5-phosphomethylpyrimidine phosphotransferase (rxn03108_c0), EC 2.7.4.7
   ATP + H+ + 4-Amino-5-phosphomethyl-2-methylpyrimidine ⇌ ADP + 4-Amino-2-methyl-5-diphosphomethylpyrimidine  (cytosol)
   Genes: PSTEL_RS12135

3. 2-methyl-4-amino-5-hydroxymethylpyrimidine-diphosphate:4-methyl-5-(2-phosphoethyl)-thiazole 2-methyl-4-aminopyridine-5-methenyltransferase (rxn02305_c0), EC 2.5.1.3
   4-Methyl-5--2-phosphoethyl-thiazole + 4-Amino-2-methyl-5-diphosphomethylpyrimidine ⇌ PPi + Thiamine phosphate  (cytosol)
   Genes: PSTEL_RS12130

4. ATP:thiamin-phosphate phosphotransferase (rxn00438_c0), EC 2.7.4.16
   ATP + H+ + Thiamine phosphate → ADP + TPP  (cytosol)

5. ATP:thiamine diphosphotransferase (rxn00440_c0), EC 2.7.6.2
   ATP + Thiamin ⇌ AMP + TPP + H+  (cytosol)
   Genes: PSTEL_RS14930

6. 1-Deoxy-D-xylulose-5-phosphate pyruvate-lyase (carboxylating) (rxn03909_c0), EC 2.2.1.7
   Pyruvate + H+ + Glyceraldehyde3-phosphate → CO2 + 1-deoxy-D-xylulose5-phosphate  (cytosol)
   Genes: PSTEL_RS17480

7. ATP:4-methyl-5-(2-hydroxyethyl)-thiazole 2-phosphotransferase (rxn03075_c0), EC 2.7.1.50
   ATP + 4-Methyl-5--2-hydroxyethyl-thiazole ⇌ ADP + H+ + 4-Methyl-5--2-phosphoethyl-thiazole  (cytosol)
   Genes: PSTEL_RS12145

Genes: PSTEL_RS12130, PSTEL_RS12135, PSTEL_RS14930, PSTEL_RS17480, PSTEL_RS12145